Nucleotide interconversion in Pseudomonas aeruginosa PADK2 CF510
Subsystem of AGORA2 Pseudomonas aeruginosa PADK2 CF510, a genome-scale metabolic model of Pseudomonas aeruginosa PADK2 CF510, version 2.01. It holds 75 reactions and 61 genes.
Reactions are grouped by the subsystem they have in other AGORA2 strains.

reaction | equation | compartment | EC | gene rule | PMID
ADK1: Adenylate Kinase | AMP + ATP <-> 2 ADP | cytoplasm | 2.7.4.3 | 1134459.3.3352_17.peg | -
ADK3: Adentylate Kinase (GTP) | AMP + GTP <-> ADP + GDP | cytoplasm | 2.7.4.10, 2.7.4.4 | 1134459.3.3352_17.peg | -
ADNCYC: Adenylate Cyclase | ATP -> 3,5-cyclic AMP(1-) + Diphosphate | cytoplasm | 4.6.1.1 | CF510_RS38575 or WP_003118033.1 or WP_003118052.1 or WP_004343509.1 or CF510_RS57045 or CF510_RS57355 or CF510_RS49160 or CF510_RS57355 or CF510_RS49160 or CF510_RS57045 or WP_003118052.1 or WP_004343509.1 or WP_003118033.1 or CF510_RS38575 | -
PDE1: 3, 5-Cyclic-Nucleotide Phosphodiesterase | 3,5-cyclic AMP(1-) + H2O -> AMP + H+ | cytoplasm | 3.1.4.17, 3.1.4.53 | CF510_RS35245 | -
ADPRDP: ADPribose Diphosphatase | ADPribose + H2O -> AMP + 2 H+ + alpha-D-Ribose 5-phosphate | cytoplasm | 3.6.1.13 | CF510_RS41075 or CF510_RS35235 | -
ADSS: Adenylosuccinate Synthase | L-aspartate + GTP + IMP -> N6-(1,2-Dicarboxyethyl)-AMP + GDP + 2 H+ + phosphate | cytoplasm | 6.3.4.4 | 1134459.3.472.peg | -
AMPN: AMP nucleosidase | AMP + H2O -> Adenine + alpha-D-Ribose 5-phosphate | cytoplasm | 3.2.2.4 | CF510_RS60260 or WP_003093138.1 | -
PUNP1: Purine-Nucleoside Phosphorylase (Adenosine) | Adenosine + phosphate <-> Adenine + alpha-D-Ribose 1-phosphate | cytoplasm | 2.4.2.1 | CF510_RS58785 | -
PUNP7: Purine-Nucleoside Phosphorylase (Xanthosine) | phosphate + xanthosine <-> alpha-D-Ribose 1-phosphate + Xanthine | cytoplasm | 2.4.2.-, 2.4.2.1 | CF510_RS58785 | -
AP4AH: Ap4A hydrolase | P(1),P(4)-bis(5-adenosyl) tetraphosphate(4-) + H2O -> 2 ADP + 2 H+ | cytoplasm | 3.6.1.41 | CF510_RS56010 | -
BPNT: 3, 5-Bisphosphate Nucleotidase | H2O + adenosine 3,5-bismonophosphate(4-) -> AMP + phosphate | cytoplasm | 3.1.3.7, 3.1.3.97 | CF510_RS56870 | -
CNNH: 3,5-Cyclic-nucleotide 5-nucleotidohydrolase | 3,5-Cyclic nucleotide + H2O <-> Nucleoside 5-phosphate | cytoplasm | - | CF510_RS35245 | -
CYTK1: Cytidylate Kinase (CMP) | ATP + CMP <-> ADP + CDP | cytoplasm | 2.7.4.14, 2.7.4.25 | WP_003091443.1 or CF510_RS38845 | -
ADK5: adenylate kinase (CTP) | AMP + CTP <-> ADP + CDP | cytoplasm | - | 1134459.3.3352_17.peg | -
NDPK3: Nucleoside-Diphosphate Kinase (ATP:CDP) | ATP + CDP <-> ADP + CTP | cytoplasm | 2.7.4.6 | CF510_RS61040 or WP_003092811.1 | -
DCTPD2: dCTP deaminase | CTP + H2O + H+ -> Ammonium + UTP | cytoplasm | 3.5.4.13 | WP_003092017.1 or CF510_RS50330 | -
CTPS1: CTP Synthase (NH3) | ATP + Ammonium + UTP -> ADP + CTP + 2 H+ + phosphate | cytoplasm | 6.3.4.2 | CF510_RS49640 or WP_003092065.1 or CF510_RS50210 | -
RNTR3: ribonucleoside-triphosphate reductase (CTP) | CTP + Reduced thioredoxin -> dCTP + H2O + Oxidized thioredoxin | cytoplasm | 1.17.4.2 | CF510_RS48195 | -
ADK8: adenylate kinase (dCTP) | AMP + dCTP <-> ADP + dCDP | cytoplasm | - | 1134459.3.3352_17.peg | -
CYTK2: Cytidylate Kinase (dCMP) | ATP + dCMP <-> ADP + dCDP | cytoplasm | 2.7.4.13, 2.7.4.14, 2.7.4.25 | CF510_RS38845 or WP_003091443.1 | -
NDPK7: Nucleoside-Diphosphate Kinase (ATP:dCDP) | ATP + dCDP <-> ADP + dCTP | cytoplasm | 2.7.4.6 | CF510_RS61040 or WP_003092811.1 | -
DCTPD: dCTP deaminase | dCTP + H2O + H+ -> dUTP + Ammonium | cytoplasm | 3.5.4.13 | CF510_RS50330 or WP_003092017.1 | -
ADK11: adenylate kinase (dUTP) | AMP + dUTP <-> ADP + dUDP | cytoplasm | - | 1134459.3.3352_17.peg | -
NDPK6: Nucleoside-Diphosphate Kinase (ATP:dUDP) | ATP + dUDP <-> ADP + dUTP | cytoplasm | 2.7.4.6 | CF510_RS61040 or WP_003092811.1 | -
URIDK3: ATP:dUMP Phosphotransferase | ATP + dUMP <-> ADP + dUDP | cytoplasm | 3.2.1.18 | WP_003116828.1 or WP_003098317.1 or CF510_RS50865 or CF510_RS61640 or CF510_RS46225 | -
NDPK2: Nucleoside-Diphosphate Kinase (ATP:UDP) | ATP + UDP <-> ADP + UTP | cytoplasm | 2.7.4.6 | 1134459.3.5838_16.peg | -
RNTR4: ribonucleoside-triphosphate reductase (UTP) | Reduced thioredoxin + UTP -> dUTP + H2O + Oxidized thioredoxin | cytoplasm | 1.17.4.2 | CF510_RS48195 | -
UTPATPT: Uridine triphosphate:AMP phosphotransferase | AMP + UTP <-> ADP + UDP | cytoplasm | 2.7.4.10 | 1134459.3.3352_17.peg | -
RNDR3: Ribonucleoside-Diphosphate Reductase (CDP) | CDP + Reduced thioredoxin -> dCDP + H2O + Oxidized thioredoxin | cytoplasm | 1.17.4.1 | CF510_RS37840 or CF510_RS37845 | -
DGK1: Deoxyguanylate Kinase (dGMP:ATP) | ATP + dGMP <-> ADP + dGDP | cytoplasm | 2.7.4.12, 2.7.4.13, 2.7.4.8 | CF510_RS50865 or WP_003098317.1 or CF510_RS46225 or CF510_RS61640 or CF510_RS46225 or CF510_RS61640 or CF510_RS50865 or WP_003098317.1 | -
ADK9: adenylate kinase (dGTP) | AMP + dGTP <-> ADP + dGDP | cytoplasm | - | 1134459.3.3352_17.peg | -
NDPK5: Nucleoside-Diphosphate Kinase (ATP:dGDP) | ATP + dGDP <-> ADP + dGTP | cytoplasm | 2.7.4.6 | CF510_RS61040 or WP_003092811.1 | -
NTPTP1: Nucleoside triphosphate tripolyhydrolase | dGTP + H2O -> Deoxyguanosine + triphosphate(5-) | cytoplasm | 3.1.5.1 | WP_003091265.1 | -
ADK2: adenylate kinase (Inorganic triphosphate) | AMP + triphosphate(5-) <-> ADP + Diphosphate | cytoplasm | 2.7.4.3 | CF510_RS49405 or WP_003092485.1 | -
DURIPP: Deoxyuridine Phosphorylase | Deoxyuridine + phosphate <-> 2-Deoxy-D-ribose 1-phosphate + uracil | cytoplasm | 2.4.2.1, 2.4.2.2, 2.4.2.3, 2.4.2.4 | CF510_RS58785 | -
GTPH: GTP 8,9-hydrolase (phosphate-forming) | GTP + 3 H2O <-> 2-Amino-5-formylamino-6-(5-phosphoribosylamino)pyrimidin-4(3H)-one + H+ + 2 phosphate | cytoplasm | - | WP_003117211.1 | -
IMPD: IMP Dehydrogenase | H2O + IMP + NAD+ -> H+ + NADH + Xanthosine 5-phosphate | cytoplasm | 1.1.1.205 | 1134459.3.5879_19.peg | -
GMPS2: GMP Synthase | ATP + L-glutamine + H2O + Xanthosine 5-phosphate -> AMP + L-glutamate + GMP + 2 H+ + Diphosphate | cytoplasm | 6.3.5.2 | 1134459.3.5878_17.peg | -
GK1: Guanylate Kinase (GMP:ATP) | ATP + GMP <-> ADP + GDP | cytoplasm | 2.7.4.8 | CF510_RS46225 or CF510_RS61640 or CF510_RS50865 or WP_003098317.1 or CF510_RS46225 or CF510_RS61640 or CF510_RS50865 or WP_003098317.1 | -
GK2: guanylate kinase (GMPdATP) | dATP + GMP <-> dADP + GDP | cytoplasm | 2.7.4.8 | CF510_RS61640 or CF510_RS46225 or WP_003098317.1 or CF510_RS50865 | -
ADK7: adenylate kinase (dATP) | AMP + dATP <-> ADP + dADP | cytoplasm | - | 1134459.3.3352_17.peg | -
NDPK8: Nucleoside-Diphosphate Kinase (ATP:dADP) | ATP + dADP <-> ADP + dATP | cytoplasm | 2.7.4.6 | CF510_RS61040 or WP_003092811.1 | -
r0345: ATP:AMP Phosphotransferase Ec:2.7.4.11 | ATP + dAMP(2-) <-> ADP + dADP | cytoplasm | 2.7.4.11 | WP_003092485.1 or CF510_RS49405 | -
NTD9: 5-Nucleotidase (GMP) | GMP + H2O -> Guanosine + phosphate | cytoplasm | 3.1.3.5 | WP_003118497.1 | -
GNNUC: Guanosine ribohydrolase | Guanosine + H2O -> Guanine + D-ribose | cytoplasm | 3.2.2.1 | CF510_RS46890 | -
r1384: Guanosine Aminohydrolase | Guanosine + H2O + H+ <-> Ammonium + xanthosine | cytoplasm | 3.5.4.15 | CF510_RS34765 or WP_003095888.1 | -
XTSNH: Xanthosine hydrolase | H2O + xanthosine -> D-ribose + Xanthine | cytoplasm | 3.2.2.8 | CF510_RS46890 | -
NTD10: 5-Nucleotidase (XMP) | H2O + Xanthosine 5-phosphate -> phosphate + xanthosine | cytoplasm | 3.1.3.5 | WP_003118497.1 | -
INSH: Inosine hydrolase | H2O + Inosine -> Hypoxanthine + D-ribose | cytoplasm | 3.2.2.8 | CF510_RS46890 | -
HXAND: hypoxanthine dehydrogenase | H2O + Hypoxanthine + NAD+ -> H+ + NADH + Xanthine | cytoplasm | 1.17.1.4 | CF510_RS53805 or CF510_RS53800 or CF510_RS53800 | -
NDPK1: Nucleoside-Diphosphate Kinase (ATP:GDP) | ATP + GDP <-> ADP + GTP | cytoplasm | 2.7.4.6 | CF510_RS61040 or WP_003092811.1 | -
NDPK10: Nucleoside-Diphosphate Kinase (ATP:DIDP) | ATP + dIDP <-> ADP + dITP(4-) | cytoplasm | 2.7.4.6 | WP_003092811.1 | -
NPPH: ATP:nucleoside-phosphate phosphotransferase | ATP + Nucleoside phosphate <-> ADP + Nucleoside diphosphate | cytoplasm | - | CF510_RS61640 or CF510_RS46225 or WP_003098317.1 or CF510_RS50865 | -
NTD6: 5-Nucleotidase (dAMP) | dAMP(2-) + H2O -> 2-deoxyadenosine + phosphate | cytoplasm | 3.1.3.5, 3.1.3.89 | WP_003118497.1 | -
DADA: Deoxyadenosine Deaminase | 2-deoxyadenosine + H2O + H+ -> Deoxyinosine + Ammonium | cytoplasm | 3.5.4.4 | CF510_RS46910 or WP_003112641.1 | -
NTD7: 5-Nucleotidase (AMP) | AMP + H2O -> Adenosine + phosphate | cytoplasm | 3.1.3.5 | WP_003118497.1 | -
ADNK1: Adenosine Kinase | Adenosine + ATP -> ADP + AMP + H+ | cytoplasm | 2.7.1.20, 2.7.1.74 | WP_003112838.1 or CF510_RS36675 | -
NTD8: 5-Nucleotidase (dGMP) | dGMP + H2O -> Deoxyguanosine + phosphate | cytoplasm | 3.1.3.5, 3.1.3.89 | WP_003118497.1 | -
PDE4: 3, 5-Cyclic-Nucleotide Phosphodiesterase | 3,5-cyclic GMP(1-) + H2O -> GMP + H+ | cytoplasm | 3.1.4.17, 3.1.4.35 | CF510_RS35245 | -
PPGPPDP: guanosine-3,5-bis(diphosphate) 3-diphosphatase | H2O + Guanosine 3,5-bis(diphosphate) -> GDP + Diphosphate | cytoplasm | 3.1.7.2 | CF510_RS45470 or CF510_RS46235 or WP_003096603.1 | -
PURDNPT: ATP:pseudouridine 5-phosphotransferase | ATP + Pseudouridine <-> ADP + H+ + Pseudouridine 5-phosphate | cytoplasm | - | CF510_RS52090 | -
RNDR1: Ribonucleoside-Diphosphate Reductase (ADP) | ADP + Reduced thioredoxin -> dADP + H2O + Oxidized thioredoxin | cytoplasm | 1.17.4.1 | CF510_RS37840 or CF510_RS37845 | -
RNDR2: Ribonucleoside-Diphosphate Reductase (GDP) | GDP + Reduced thioredoxin -> dGDP + H2O + Oxidized thioredoxin | cytoplasm | 1.17.4.1 | CF510_RS37840 or CF510_RS37845 | -
RNDR4: Ribonucleoside-Diphosphate Reductase (UDP) | Reduced thioredoxin + UDP -> dUDP + H2O + Oxidized thioredoxin | cytoplasm | 1.17.4.1 | CF510_RS37840 or CF510_RS37845 | -
RNTR1: ribonucleoside-triphosphate reductase (ATP) | ATP + Reduced thioredoxin -> dATP + H2O + Oxidized thioredoxin | cytoplasm | 1.17.4.2 | CF510_RS48195 | -
RNTR2: ribonucleoside-triphosphate reductase (GTP) | GTP + Reduced thioredoxin -> dGTP + H2O + Oxidized thioredoxin | cytoplasm | 1.17.4.2 | CF510_RS48195 | -
SADT: Sulfate Adenylyltransferase | ATP + H+ + sulfate -> 5-adenylyl sulfate(2-) + Diphosphate | cytoplasm | 2.7.7.4 | 1134459.3.644_9.peg or 1134459.3.645_10.peg | -
ADSK: Adenylyl-Sulfate Kinase | 5-adenylyl sulfate(2-) + ATP -> ADP + H+ + Phosphoadenosine phosphosulfate | cytoplasm | 2.7.1.25 | 1134459.3.644_9.peg | -
TMDS: Thymidylate Synthase | dUMP + 5,10-Methylenetetrahydrofolate -> 7,8-Dihydrofolate + dTMP | cytoplasm | 2.1.1.45 | 1134459.3.4501_20.peg or 1134459.3.4502_20.peg | -
DTMPK: DTMP Kinase | ATP + dTMP -> ADP + dTDP | cytoplasm | 2.7.4.12, 2.7.4.13, 2.7.4.9 | CF510_RS57810 or WP_003091125.1 | -
ADK10: adenylate kinase (dTTP) | AMP + dTTP <-> ADP + dTDP | cytoplasm | - | 1134459.3.3352_17.peg | -
NDPK4: Nucleoside-Diphosphate Kinase (ATP:dTDP) | ATP + dTDP <-> ADP + dTTP | cytoplasm | 2.7.4.6 | CF510_RS61040 or WP_003092811.1 | -
UMPK: UMP Kinase | ATP + UMP <-> ADP + UDP | cytoplasm | 2.7.4.14, 2.7.4.22, 2.7.4.4 | WP_003116828.1 or CF510_RS49405 or WP_003092485.1 or CF510_RS61640 or CF510_RS46225 or WP_003098317.1 or CF510_RS50865 | -
CYTDK3: ITPcytidine 5-phosphotransferase | Cytidine + ITP(3-) -> CMP + H+ + IDP(3-) | cytoplasm | 2.7.4.14 | WP_003091443.1 or CF510_RS38845 | -
NDPK9: Nucleoside-Diphosphate Kinase (ATP:IDP) | ATP + IDP(3-) <-> ADP + ITP(3-) | cytoplasm | 2.7.4.6 | CF510_RS61040 or WP_003092811.1 | -

Genes: 1134459.3.3352_17.peg, CF510_RS49405, WP_003092485.1, CF510_RS38575, WP_003118033.1, WP_003118052.1, WP_004343509.1, CF510_RS57045, CF510_RS57355, CF510_RS49160, WP_003112838.1, CF510_RS36675, CF510_RS41075, CF510_RS35235, 1134459.3.644_9.peg, 1134459.3.472.peg, CF510_RS60260, WP_003093138.1, CF510_RS56010, CF510_RS56870, CF510_RS35245, CF510_RS49640, WP_003092065.1, CF510_RS50210, WP_003091443.1, CF510_RS38845, CF510_RS46910, WP_003112641.1, CF510_RS50330, WP_003092017.1, CF510_RS50865, WP_003098317.1, CF510_RS46225, CF510_RS61640, CF510_RS57810, WP_003091125.1, CF510_RS58785, 1134459.3.5878_17.peg, CF510_RS46890, WP_003117211.1, CF510_RS53805, CF510_RS53800, 1134459.3.5879_19.peg, CF510_RS61040, WP_003092811.1, 1134459.3.5838_16.peg, WP_003118497.1, WP_003091265.1, CF510_RS45470, CF510_RS46235, WP_003096603.1, CF510_RS52090, CF510_RS37840, CF510_RS37845, CF510_RS48195, 1134459.3.645_10.peg, 1134459.3.4501_20.peg, 1134459.3.4502_20.peg, WP_003116828.1, CF510_RS34765, WP_003095888.1